AGORA2 Salmonella enterica subsp enterica serovar Newport str CVM 35199: Purine catabolism
Organism: Salmonella enterica subsp enterica serovar Newport str CVM 35199
17 reactions and 23 genes.

1. 5aizc decarboxylase, EC 4.1.1.21
   5-amino-1-(5-phospho-D-ribosyl)imidazole-4-carboxylate + H+ -> 5-amino-1-(5-phospho-D-ribosyl)imidazole + CO2  (cytosol)
   Genes: (SEEN199_RS35695 and SEEN199_RS35690) or SEEN199_RS35695 or SEEN199_RS35690

2. 5-Hydroxyisourate amidohydrolase
   5-Hydroxyisourate + H2O <-> 5-Hydroxy-2-oxo-4-ureido-2,5-dihydro-1H-imidazole-5-carboxylate + H+  (cytosol)
   Genes: WP_000459930.1 or SEEN199_RS43655 or WP_000126581.1

3. Adenosine Deaminase, EC 3.5.4.4
   Adenosine + H2O + H+ -> Inosine + Ammonium  (cytosol)
   Genes: SEEN199_RS38670 or WP_000565569.1

4. Purine-Nucleoside Phosphorylase (Inosine), EC 2.4.2.1, 2.4.2.15
   Inosine + phosphate <-> Hypoxanthine + alpha-D-Ribose 1-phosphate  (cytosol)
   Genes: SEEN199_RS39380 or SEEN199_RS30505 or (WP_000224864.1 or WP_001119750.1)

5. Purine-Nucleoside Phosphorylase (Deoxyinosine), EC 2.4.2.1, 2.4.2.4
   Deoxyinosine + phosphate <-> 2-Deoxy-D-ribose 1-phosphate + Hypoxanthine  (cytosol)
   Genes: SEEN199_RS39380 or SEEN199_RS30505 or (WP_001119750.1 or WP_000224864.1)

6. Purine-Nucleoside Phosphorylase (Deoxyadenosine), EC 2.4.2.1
   2-deoxyadenosine + phosphate <-> 2-Deoxy-D-ribose 1-phosphate + Adenine  (cytosol)
   Genes: SEEN199_RS39380 or SEEN199_RS30505 or (WP_000224864.1 or WP_001119750.1)

7. Purine-Nucleoside Phosphorylase (Deoxyguanosine), EC 2.4.2.1, 2.4.2.4
   Deoxyguanosine + phosphate <-> 2-Deoxy-D-ribose 1-phosphate + Guanine  (cytosol)
   Genes: SEEN199_RS39380 or SEEN199_RS30505 or (WP_001119750.1 or WP_000224864.1)

8. Guanine Deaminase, EC 3.5.4.3
   Guanine + H2O + H+ -> Ammonium + Xanthine  (cytosol)
   Genes: WP_000565569.1 or SEEN199_RS38670

9. Xanthine phosphoribosyltransferase, reversible, EC 2.4.2.22, 2.4.2.8
   Diphosphate + Xanthosine 5-phosphate <-> 5-Phospho-alpha-D-ribose 1-diphosphate + Xanthine  (cytosol)
   Genes: SEEN199_RS44770 or SEEN199_RS36735 or WP_001292018.1

10. Purine-Nucleoside Phosphorylase (Guanosine), EC 2.4.2.1, 2.4.2.15
   Guanosine + phosphate <-> Guanine + alpha-D-Ribose 1-phosphate  (cytosol)
   Genes: SEEN199_RS39380 or SEEN199_RS30505 or (WP_000224864.1 or WP_001119750.1)

11. Purine nucleoside:orthophosphate ribosyltransferase
   Nebularine + phosphate <-> Purine + alpha-D-Ribose 1-phosphate  (cytosol)
   Genes: WP_001119750.1 or WP_000224864.1

12. adenosine hydrolase, EC 3.2.2.8
   Adenosine + H2O -> Adenine + D-ribose  (cytosol)
   Genes: SEEN199_RS38980

13. allantoinase, EC 3.5.2.5
   Allantoin + H2O -> allantoate + H+  (cytosol)
   Genes: SEEN199_RS35745

14. Allantoate amidinohydrolase, EC 3.5.3.4
   allantoate + H2O <-> (-)-Ureidoglycolate + Urea  (cytosol)
   Genes: WP_000195688.1

15. ureidoglycolate dehydrogenase, EC 1.1.1.154
   NAD+ + (-)-Ureidoglycolate -> H+ + NADH + Oxalureate  (cytosol)
   Genes: (WP_000703936.1 or SEEN199_RS35720 or WP_000104229.1) or (SEEN199_RS35720 or WP_000703936.1 or WP_000104229.1)

16. (S)-urdglyc[c]:nad[c]P+ oxidoreductase, EC 1.1.1.154
   NADP+ + (-)-Ureidoglycolate <-> H+ + NADPH + Oxalureate  (cytosol)
   Genes: (WP_000104229.1 or WP_000703936.1 or SEEN199_RS35720) or (SEEN199_RS35720 or WP_000703936.1 or WP_000104229.1)

17. 5-Nucleotidase (IMP), EC 3.1.3.5, 3.1.3.99
   H2O + IMP -> Inosine + phosphate  (cytosol)
   Genes: SEEN199_RS35880 or SEEN199_RS25390 or SEEN199_RS39065

Genes: SEEN199_RS35695, SEEN199_RS35690, WP_000459930.1, SEEN199_RS43655, WP_000126581.1, SEEN199_RS38670, WP_000565569.1, SEEN199_RS38980, WP_000195688.1, SEEN199_RS35745, SEEN199_RS35880, SEEN199_RS25390, SEEN199_RS39065, WP_001119750.1, WP_000224864.1, SEEN199_RS39380, SEEN199_RS30505, WP_000703936.1, SEEN199_RS35720, WP_000104229.1, SEEN199_RS44770, SEEN199_RS36735, WP_001292018.1